Purine metabolism in Archaeoglobus profundus (strain DSM 5631 / JCM 9629 / NBRC 100127 / Av18)
Subsystem of Path2Models BMID000000141440, a genome-scale metabolic model of Archaeoglobus profundus (strain DSM 5631 / JCM 9629 / NBRC 100127 / Av18). It holds 61 reactions and 88 genes.
The model assigns no subsystems; reactions are grouped by the KEGG pathway of their KEGG reaction, so a group may be only a fragment of its pathway. Arrows are two-way because the pipeline did not curate directions.

- H(+) + AMP + 5-phosphoribosyl diphosphate <=> ATP + D-ribose 5-phosphate in the intracellular. ATP:D-ribose-5-phosphate diphosphotransferase (EC 2.7.6.1), encoded by ARCPR_RS03755 [Arcpr_0755] or MetaCyc_GJI1_772_MONOMER. KEGG R01049.
- alpha-D-ribose 1-phosphate(2-) <=> D-ribose 5-phosphate in the intracellular. D-Ribose 1,5-phosphomutase (EC 5.4.2.2, 5.4.2.7), encoded by glmM [Arcpr_0278]. KEGG R01057.
- H2O + L-glutamine zwitterion + 5-phosphoribosyl diphosphate <=> diphosphate(3-) + 5-phosphonato-D-ribosylaminium(1-) + L-glutamate in the intracellular. 5-phosphoribosylamine:diphosphate phospho-alpha-D-ribosyltransferase (glutamate-amidating) (EC 2.4.2.14), encoded by purF [Arcpr_0992] or MetaCyc_GJI1_1022_MONOMER. KEGG R01072.
- H2O + 5'-xanthylate(2-) + ATP + L-glutamine zwitterion <=> 2 H(+) + diphosphate(3-) + GMP(3-) + AMP + L-glutamate in the intracellular. Xanthosine-5'-phosphate:L-glutamine amido-ligase (AMP-forming) (EC 6.3.4.1, 6.3.5.2), encoded by ARCPR_RS04650 [Arcpr_0933] or guaA [Arcpr_1019] or MetaCyc_GJI1_216_MONOMER or MetaCyc_GJI1_957_MONOMER or MetaCyc_GJI1_1827_MONOMER or MetaCyc_GJI1_1051_MONOMER. KEGG R01231.
- H2O + ATP + L-glutamine zwitterion + N(2)-formyl-N(1)-(5-phospho-D-ribosyl)glycinamide(2-) <=> H(+) + 2-(Formamido)-N1-(5-prime-phosphoribosyl)acetamidine + ADP + L-glutamate + phosphate in the intracellular. 5'-Phosphoribosylformylglycinamide:L-glutamine amido-ligase (ADP-forming) (EC 6.3.5.3), encoded by purS [Arcpr_0069] or purL [Arcpr_0070] or purQ [Arcpr_0820] or MetaCyc_GJI1_71_MONOMER or MetaCyc_GJI1_72_MONOMER or MetaCyc_GJI1_838_MONOMER. KEGG R04463.
- H(+) + ATP + 2-(Formamido)-N1-(5-prime-phosphoribosyl)acetamidine <=> H(+) + 5-amino-1-(5-phosphonato-D-ribosyl)imidazol-3-ium + ADP + phosphate in the intracellular. 2-(Formamido)-N1-(5-phosphoribosyl)acetamidine cyclo-ligase (ADP-forming) (EC 6.3.3.1), encoded by purM [Arcpr_0386] or MetaCyc_GJI1_399_MONOMER or MetaCyc_GJI1_1490_MONOMER. KEGG R04208.
- 2 H(+) + 5-amino-1-(5-phosphonato-D-ribosyl)imidazole-4-carboxylate <=> CO(2) + 5-amino-1-(5-phosphonato-D-ribosyl)imidazol-3-ium in the intracellular. 1-(5-phospho-D-ribosyl)-5-amino-4-imidazolecarboxylate carboxy-lyase (EC 4.1.1.21), encoded by MetaCyc_GJI1_680_MONOMER. KEGG R04209.
- 2 H(+) + carbamoyl phosphate(2-) + ADP <=> CO(2) + NH4(+) + ATP in the intracellular. ATP:carbamate phosphotransferase (EC 2.7.2.2), no gene assigned. KEGG R00150.
- H(+) + adenine + H2O <=> NH4(+) + hypoxanthine in the intracellular. Adenine aminohydrolase (EC 3.5.4.2), encoded by ade [Arcpr_1618] or MetaCyc_GJI1_1669_MONOMER. KEGG R01244.
- hypoxanthine + 5-phosphoribosyl diphosphate <=> diphosphate(3-) + IMP(2-) in the intracellular. IMP:diphosphate phospho-D-ribosyltransferase (EC 2.4.2.8), encoded by MetaCyc_GJI1_1668_MONOMER. KEGG R01132.
- H(+) + IMP(2-) + L-aspartate(1-) + GTP <=> 2 H(+) + GDP(2-) + N(6)-(1,2-dicarboxylatoethyl)-AMP(4-) + phosphate in the intracellular. IMP:L-aspartate ligase (GDP-forming) (EC 6.3.4.4), encoded by ARCPR_RS02430 [Arcpr_0484] or MetaCyc_GJI1_500_MONOMER. KEGG R01135.
- AMP + fumarate(2-) <=> N(6)-(1,2-dicarboxylatoethyl)-AMP(4-) in the intracellular. N6-(1,2-dicarboxyethyl)AMP AMP-lyase (fumarate-forming) (EC 4.3.2.2), encoded by purB [Arcpr_1292] or MetaCyc_GJI1_1337_MONOMER. KEGG R01083.
- H(+) + GTP + ADP <=> ATP + GDP(2-) in the intracellular. ATP:GDP phosphotransferase (EC 2.7.4.6, 2.7.4.8), encoded by ndk [Arcpr_0498] or MetaCyc_GJI1_514_MONOMER. KEGG R00330.
- H(+) + pyruvate + GTP <=> H(+) + GDP(2-) + phosphoenolpyruvate in the intracellular. GTP:pyruvate 2-O-phosphotransferase (EC 2.7.1.40), encoded by ndk [Arcpr_0498]. KEGG R00430.
- H(+) + H2O + GTP <=> H(+) + GDP(2-) + phosphate in the intracellular. GTP phosphohydrolase (EC 3.6.1.15, 3.6.1.3, 3.6.1.5, 3.6.5.-, 3.6.5.1, 3.6.5.2, 3.6.5.3, 3.6.5.4, 3.6.5.5, 3.6.5.6, 3.6.5.n1), encoded by MetaCyc_GJI1_1464_MONOMER. KEGG R00335.
- pyruvate + ATP <=> H(+) + ADP + phosphoenolpyruvate in the intracellular. ATP:pyruvate 2-O-phosphotransferase (EC 2.7.1.40), encoded by ndk [Arcpr_0498] or ppsA [Arcpr_1456]. KEGG R00200.
- pyruvate + dATP <=> H(+) + dADP + phosphoenolpyruvate in the intracellular. dATP:pyruvate 2-O-phosphotransferase (EC 2.7.1.40), encoded by ndk [Arcpr_0498]. KEGG R01138.
- ATP + dADP <=> dATP + ADP in the intracellular. ATP:dADP phosphotransferase (EC 2.7.4.6), encoded by ndk [Arcpr_0498] or MetaCyc_GJI1_514_MONOMER. KEGG R01137.
- thioredoxin + ATP <=> thioredoxin disulfide + H2O + dATP in the intracellular. 2'-Deoxyadenosine 5'-triphosphate:oxydized-thioredoxin 2'-oxidoreductase (EC 1.17.4.2), encoded by nrdD [Arcpr_0010]. KEGG R02014.
- diphosphate(3-) + DNA <=> dATP + DNA in the intracellular. Deoxyadenosine 5'-triphosphate:DNA deoxynucleotidyltransferase (DNA-directed) (EC 2.7.7.7), encoded by pol [Arcpr_0273] or ARCPR_RS02000 [Arcpr_0397] or priL [Arcpr_1254] or ARCPR_RS07825 [Arcpr_1565]. KEGG R00375.
- diphosphate(3-) + DNA <=> dGTP(3-) + DNA in the intracellular. Deoxyguanosine 5'-triphosphate:DNA deoxynucleotidyltransferase (DNA-directed) (EC 2.7.7.7), encoded by pol [Arcpr_0273] or ARCPR_RS02000 [Arcpr_0397] or priL [Arcpr_1254] or ARCPR_RS07825 [Arcpr_1565]. KEGG R00376.
- H(+) + ATP + dGDP <=> dGTP(3-) + ADP in the intracellular. ATP:dGDP phosphotransferase (EC 2.7.4.6), encoded by ndk [Arcpr_0498] or MetaCyc_GJI1_514_MONOMER. KEGG R01857.
- thioredoxin + GTP <=> thioredoxin disulfide + H2O + dGTP(3-) in the intracellular. 2'-Deoxyguanosine 5'-triphosphate:oxydized-thioredoxin 2'-oxidoreductase (EC 1.17.4.2), encoded by nrdD [Arcpr_0010]. KEGG R02020.
- H2O + dGTP(3-) <=> H(+) + diphosphate(3-) + dGMP(2-) in the intracellular. 2'-Deoxyguanosine 5'-triphosphate diphosphohydrolase (EC 3.5.4.25, 3.6.1.-, 3.6.1.19, 3.6.1.23, 3.6.1.55, 3.6.1.56), encoded by ARCPR_RS00260 [Arcpr_0053]. KEGG R01855.
- H2O + dGMP(2-) <=> 2'-deoxyguanosine + phosphate in the intracellular. 2'-Deoxyguanosine 5'-monophosphate phosphohydrolase (EC 3.1.3.2, 3.1.3.31, 3.1.3.5, 3.1.3.6, 3.6.1.11), encoded by surE [Arcpr_0872]. KEGG R01968.
- H(+) + dGMP(2-) + ADP <=> ATP + 2'-deoxyguanosine in the intracellular. ATP:deoxyguanosine 5'-phosphotransferase (EC 2.7.1.113, 2.7.1.74), encoded by surE [Arcpr_0872]. KEGG R01967.
- ATP <=> diphosphate(3-) + 3',5'-cyclic AMP(1-) in the intracellular. ATP diphosphate-lyase (cyclizing; 3',5'-cyclic-AMP-forming) (EC 4.6.1.1), encoded by cyaB [Arcpr_1851] or MetaCyc_GJI1_1905_MONOMER. KEGG R00089.
- ATP + A 3'-phosphopolynucleotide <=> diphosphate(3-) + A 3'-phosphopolynucleotide in the intracellular. ATP:polynucleotide adenylyltransferase (EC 2.7.7.19, 2.7.7.48, 2.7.7.6), encoded by ARCPR_RS10055 [Arcpr_0129] or ARCPR_RS09460 [Arcpr_0130] or ARCPR_RS02640 [Arcpr_0526] or ARCPR_RS03010 [Arcpr_0601] or spt4 [Arcpr_0602] or ARCPR_RS03620 [Arcpr_0725] or ARCPR_RS04860 [Arcpr_0975] or ARCPR_RS04865 [Arcpr_0976] or rpoB [Arcpr_0977] or ARCPR_RS04875 [Arcpr_0978] or rpoA2 [Arcpr_0979] or ARCPR_RS05155 [Arcpr_1028] or ARCPR_RS06185 [Arcpr_1233] or ARCPR_RS04010 [Arcpr_0805]. KEGG R00435.
- A 3'-phosphopolynucleotide + GTP <=> diphosphate(3-) + A 3'-phosphopolynucleotide in the intracellular. GTP:RNA guanylyltransferase (DNA-directed) (EC 2.7.7.48, 2.7.7.6), encoded by ARCPR_RS10055 [Arcpr_0129] or ARCPR_RS09460 [Arcpr_0130] or ARCPR_RS02640 [Arcpr_0526] or ARCPR_RS03010 [Arcpr_0601] or spt4 [Arcpr_0602] or ARCPR_RS03620 [Arcpr_0725] or ARCPR_RS04860 [Arcpr_0975] or ARCPR_RS04865 [Arcpr_0976] or rpoB [Arcpr_0977] or ARCPR_RS04875 [Arcpr_0978] or rpoA2 [Arcpr_0979] or ARCPR_RS05155 [Arcpr_1028] or ARCPR_RS06185 [Arcpr_1233] or ARCPR_RS04010 [Arcpr_0805]. KEGG R00441.
- 2 H(+) + diphosphate(3-) + GMP(3-) + AMP <=> NH4(+) + 5'-xanthylate(2-) + ATP in the intracellular. Xanthosine-5'-phosphate:ammonia ligase (AMP-forming) (EC 6.3.4.1, 6.3.5.2), encoded by ARCPR_RS04650 [Arcpr_0933] or guaA [Arcpr_1019] or MetaCyc_GJI1_957_MONOMER. KEGG R01230.
- H(+) + NADH(2-) + 5'-xanthylate(2-) <=> IMP(2-) + H2O + NAD(+) in the intracellular. IMP:NAD+ oxidoreductase (EC 1.1.1.205), encoded by ARCPR_RS06505 [Arcpr_1296]. KEGG R01130.
- inosine + phosphate <=> IMP(2-) + H2O in the intracellular. Inosine 5'-monophosphate phosphohydrolase (EC 3.1.3.1, 3.1.3.31, 3.1.3.5), encoded by surE [Arcpr_0872]. KEGG R01126.
- H2O + ITP(3-) <=> H(+) + diphosphate(3-) + IMP(2-) in the intracellular. Inosine 5'-triphosphate pyrophosphohydrolase (EC 3.6.1.-, 3.6.1.19, 3.6.1.8), encoded by ARCPR_RS00260 [Arcpr_0053]. KEGG R00720.
- IMP(2-) + H2O <=> 5-formamido-1-(5-phospho-D-ribosyl)imidazole-4-carboxamide(2-) in the intracellular. IMP 1,2-hydrolase (decyclizing) (EC 2.1.2.3, 3.5.4.10), encoded by ARCPR_RS01115 [Arcpr_0224]. KEGG R01127.
- 10-formyltetrahydrofolate(2-) + 5-amino-1-(5-phospho-D-ribosyl)imidazole-4-carboxamide(2-) <=> 5-formamido-1-(5-phospho-D-ribosyl)imidazole-4-carboxamide(2-) + (6S)-5,6,7,8-tetrahydrofolate in the intracellular. 10-Formyltetrahydrofolate:5'-phosphoribosyl-5-amino-4-imidazolecarboxamide formyltransferase (EC 2.1.2.3), encoded by ARCPR_RS01115 [Arcpr_0224] or ARCPR_RS06135 [Arcpr_1226] or ARCPR_RS06175 [Arcpr_1231]. KEGG R04560.
- ATP + 5-amino-1-(5-phospho-D-ribosyl)imidazole-4-carboxamide(2-) + formate <=> 5-formamido-1-(5-phospho-D-ribosyl)imidazole-4-carboxamide(2-) + ADP + phosphate in the intracellular. 5-formaminoimidazole-4-carboxamide-1-beta-D-ribofuranosyl 5'-monophosphate synthetase (EC 6.3.4.-), encoded by ARCPR_RS06135 [Arcpr_1226] or ARCPR_RS06175 [Arcpr_1231] or ARCPR_RS01115 [Arcpr_0224]. KEGG R06975.
- H(+) + N(2)-formyl-N(1)-(5-phospho-D-ribosyl)glycinamide(2-) + (6S)-5,6,7,8-tetrahydrofolate <=> 10-formyltetrahydrofolate(2-) + N(1)-(5-phospho-D-ribosyl)glycinamide(1-) in the intracellular. 10-Formyltetrahydrofolate:5'-phosphoribosylglycinamide formyltransferase (EC 2.1.2.2), encoded by ARCPR_RS01115 [Arcpr_0224]. KEGG R04325.
- H(+) + N(1)-(5-phospho-D-ribosyl)glycinamide(1-) + ADP + phosphate <=> glycine + ATP + 5-phosphonato-D-ribosylaminium(1-) in the intracellular. 5-Phospho-D-ribosylamine:glycine ligase (ADP-forming) (EC 6.3.4.13), encoded by purD [Arcpr_1104] or MetaCyc_GJI1_1141_MONOMER. KEGG R04144.
- H(+) + ATP + sulfate <=> diphosphate(3-) + adenosine 5'-phosphosulfate in the intracellular. ATP:sulfate adenylyltransferase (EC 2.7.7.4), encoded by sat [Arcpr_1264] or MetaCyc_GJI1_1308_MONOMER or MetaCyc_GJI1_1372_MONOMER. KEGG R00529.
- H2O + GTP <=> H(+) + diphosphate(3-) + GMP(3-) in the intracellular. GTP diphosphohydrolase (diphosphate-forming) (EC 3.5.4.25, 3.6.1.19, 3.6.1.55, 3.6.1.8, 3.6.1.9), encoded by ARCPR_RS00260 [Arcpr_0053]. KEGG R00426.
- guanosine + phosphate <=> GMP(3-) + H2O in the intracellular. Guanosine 5'-monophosphate phosphohydrolase (EC 3.1.3.1, 3.1.3.2, 3.1.3.25, 3.1.3.31, 3.1.3.5, 3.1.3.6, 3.6.1.11), encoded by surE [Arcpr_0872]. KEGG R01227.
- H(+) + diphosphate(3-) + 5'-xanthylate(2-) <=> XTP(3-) + H2O in the intracellular. XTP pyrophosphohydrolase (EC 3.6.1.-, 3.6.1.19), encoded by ARCPR_RS00260 [Arcpr_0053]. KEGG R02720.
- dITP + H2O <=> H(+) + diphosphate(3-) + dIMP in the intracellular. 2'-Deoxyinosine-5'-triphosphate pyrophosphohydrolase (EC 3.6.1.-, 3.6.1.19), encoded by ARCPR_RS00260 [Arcpr_0053]. KEGG R03531.
- diphosphate(3-) + 3',5'-cyclic GMP(1-) <=> GTP in the intracellular. GTP diphosphate-lyase (cyclizing; 3',5'-cyclic-GMP-forming) (EC 4.6.1.1, 4.6.1.2), encoded by cyaB [Arcpr_1851]. KEGG R00434.
- adenine + 5-phosphoribosyl diphosphate <=> diphosphate(3-) + AMP in the intracellular. AMP:diphosphate phospho-D-ribosyltransferase (EC 2.4.2.7, 2.4.2.8), no gene assigned. KEGG R00190.
- H2O + 5'-xanthylate(2-) <=> xanthosine + phosphate in the intracellular. Xanthosine 5'-phosphate phosphohydrolase (EC 3.1.3.5), encoded by surE [Arcpr_0872]. KEGG R02719.
- pyruvate + dGTP(3-) <=> H(+) + dGDP + phosphoenolpyruvate in the intracellular. dGTP:pyruvate 2-O-phosphotransferase (EC 2.7.1.40), encoded by ndk [Arcpr_0498]. KEGG R01858.
- thioredoxin + ADP <=> thioredoxin disulfide + H2O + dADP in the intracellular. 2'-Deoxyadenosine 5'-diphosphate:oxidized-thioredoxin 2'-oxidoreductase (EC 1.17.4.1), no gene assigned. KEGG R02017.
- dADP + ADP <=> ATP + dAMP in the intracellular. ATP:dAMP phosphotransferase (EC 2.7.4.11, 2.7.4.3), encoded by ARCPR_RS06700 [Arcpr_1334]. KEGG R01547.
- H2O + dAMP <=> 2'-deoxyadenosine + phosphate in the intracellular. 2'-Deoxyadenosine 5'-monophosphate phosphohydrolase (EC 3.1.3.5), encoded by surE [Arcpr_0872]. KEGG R02088.
- H(+) + dAMP + ADP <=> ATP + 2'-deoxyadenosine in the intracellular. ATP:deoxyadenosine 5'-phosphotransferase (EC 2.7.1.74, 2.7.1.76), encoded by surE [Arcpr_0872]. KEGG R02089.
- (2S)-2-[5-amino-1-(5-O-phosphonato-beta-D-ribosyl)imidazole-4-carboxamido]succinate <=> 5-amino-1-(5-phospho-D-ribosyl)imidazole-4-carboxamide(2-) + fumarate(2-) in the intracellular. 1-(5'-Phosphoribosyl)-5-amino-4-(N-succinocarboxamide)-imidazole AMP-lyase (EC 4.3.2.2), encoded by purB [Arcpr_1292] or MetaCyc_GJI1_1337_MONOMER. KEGG R04559.
- H(+) + (2S)-2-[5-amino-1-(5-O-phosphonato-beta-D-ribosyl)imidazole-4-carboxamido]succinate + ADP + phosphate <=> ATP + L-aspartate(1-) + 5-amino-1-(5-phosphonato-D-ribosyl)imidazole-4-carboxylate in the intracellular. 1-(5-Phosphoribosyl)-5-amino-4-carboxyimidazole:L-aspartate ligase (ADP-forming) (EC 6.3.2.6), encoded by purC [Arcpr_0662] or MetaCyc_GJI1_679_MONOMER. KEGG R04591.
- 5-amino-1-(5-phosphonato-D-ribosyl)imidazole-4-carboxylate <=> 5-carboxylatoamino-1-(5-O-phosphonato-D-ribosyl)imidazole(3-) in the intracellular. 5-carboxyamino-1-(5-phospho-D-ribosyl)imidazole carboxymutase (EC 5.4.99.18), encoded by purE [Arcpr_0663]. KEGG R07405.
- ATP + ADP <=> ATP + ADP in the intracellular. ATP:ADP phosphatransferase (EC 2.4.2.12, 2.7.4.6, 3.6.4.10), encoded by ndk [Arcpr_0498]. KEGG R00124.
- AMP + ATP <=> 2 ADP in the intracellular. ATP:AMP phosphotransferase (EC 2.7.4.3), encoded by ARCPR_RS06700 [Arcpr_1334] or MetaCyc_GJI1_1379_MONOMER or MetaCyc_GJI1_288_MONOMER. KEGG R00127.
- H(+) + ATP + IDP <=> ITP(3-) + ADP in the intracellular. ATP:IDP phosphotransferase (EC 2.7.4.6), encoded by ndk [Arcpr_0498]. KEGG R00722.
- dIDP + ATP <=> dITP + ADP in the intracellular. ATP:dIDP phosphotransferase (EC 2.7.4.6), encoded by ndk [Arcpr_0498]. KEGG R03530.
- H2O + ATP <=> H(+) + ADP + phosphate in the intracellular. ATP phosphohydrolase (EC 3.6.3.6), encoded by ARCPR_RS01080 [Arcpr_0216] or ahaH [Arcpr_1638] or ARCPR_RS08195 [Arcpr_1639] or ARCPR_RS08200 [Arcpr_1640] or ARCPR_RS08210 [Arcpr_1642] or ARCPR_RS08215 [Arcpr_1643] or ARCPR_RS08220 [Arcpr_1644] or ARCPR_RS08225 [Arcpr_1645] or ARCPR_RS08230 [Arcpr_1646] or ARCPR_RS08235 [Arcpr_1647] or ARCPR_RS08240 [Arcpr_1648] or MetaCyc_GJI1_724_MONOMER or MetaCyc_GJI1_1224_MONOMER or MetaCyc_GJI1_1431_MONOMER or MetaCyc_GJI1_829_MONOMER or MetaCyc_GJI1_1680_MONOMER or MetaCyc_GJI1_174_MONOMER or MetaCyc_GJI1_1147_MONOMER. KEGG R00086.
- H(+) + AMP + ADP <=> adenosine + ATP in the intracellular. ATP:adenosine 5'-phosphotransferase (EC 2.7.1.20, 2.7.1.74), encoded by surE [Arcpr_0872]. KEGG R00185.
- adenosine + phosphate <=> AMP + H2O in the intracellular. Adenosine 5'-monophosphate phosphohydrolase (EC 3.1.3.1, 3.1.3.2, 3.1.3.31, 3.1.3.5, 3.1.3.6, 3.6.1.11, 3.6.1.5, 3.6.1.9), encoded by surE [Arcpr_0872]. KEGG R00183.